One subsystem of Path2Models BMID000000142052, a genome-scale metabolic model of Oscillatoria acuminata PCC 6304: 2 reactions and 1 gene.
The model assigns no subsystems; reactions are grouped by the KEGG pathway of their KEGG reaction, so a group may be only a fragment of its pathway. Arrows are two-way because the pipeline did not curate directions.

- H(+) + UDP + beta-D-glucosyl-(1<->1)-ceramide ⇌ N-acylsphingosine + UDP-D-glucose(2-) in the intracellular. UDP-glucose:N-acylsphingosine D-glucosyltransferase (EC 2.4.1.80), encoded by Oscil6304_5380.
- H2O + beta-D-glucosyl-(1<->1)-ceramide ⇌ N-acylsphingosine + D-glucopyranose in the intracellular. D-Glucosyl-N-acylsphingosine glucohydrolase (EC 3.2.1.45, 3.2.1.62), encoded by Oscil6304_5380.

Subsystem: Sphingolipid metabolism